Inositol phosphate metabolism in Dictyoglomus thermophilum H-6-12
Subsystem of KBase model GCF_000020965.1, a genome-scale metabolic model of Dictyoglomus thermophilum H-6-12. It holds 3 reactions and 2 genes.
The model file names no subsystems; reactions are grouped by the subsystem or pathway that their identifiers have in BiGG, VMH, KEGG or MetaCyc, so a group may be only a fragment of its pathway.

- H2O + Inositol 1-phosphate => Phosphate + L-Inositol in the cytosol. 1D-myo-Inositol 1-phosphate phosphohydrolase (EC 3.1.3.25), encoded by DICTH_RS03580.
- 5-Deoxy glucuronic acid <=> DKH in the cytosol. 5-Deoxy-glucuranate isomerase (EC 5.3.1.-), encoded by DICTH_RS02270.
- H2O + Inositol 4-phosphate => Phosphate + L-Inositol in the cytosol. 1D-myo-Inositol 4-phosphate phosphohydrolase (EC 3.1.3.25), encoded by DICTH_RS03580.

Genes: DICTH_RS03580, DICTH_RS02270